Pathway: Ribosome - Candidatus Kinetoplastidibacterium blastocrithidiae TCC012E
KEGG pathway kbt03010
Organism: Candidatus Kinetoplastidibacterium blastocrithidiae TCC012E (Prokaryotes > Bacteria > Betaproteobacteria > Kinetoplastidibacterium)
The steps and any description are KEGG's general ones. This genome's genes are matched to them by orthology.
Class: Genetic Information Processing > Translation

Genes
  BCUE_0195: large subunit ribosomal protein L1 [K02863]
  BCUE_0194: large subunit ribosomal protein L10 [K02864]
  BCUE_0196: large subunit ribosomal protein L11 [K02867]
  BCUE_0029: large subunit ribosomal protein L13 [K02871]
  BCUE_0172: large subunit ribosomal protein L14 [K02874]
  BCUE_0161: large subunit ribosomal protein L15 [K02876]
  BCUE_0175: large subunit ribosomal protein L16 [K02878]
  BCUE_0154: large subunit ribosomal protein L17 [K02879]
  BCUE_0166: large subunit ribosomal protein L18 [K02881]
  BCUE_0679: large subunit ribosomal protein L19 [K02884]
  BCUE_0179: large subunit ribosomal protein L2 [K02886]
  BCUE_0527: large subunit ribosomal protein L20 [K02887]
  BCUE_0054: large subunit ribosomal protein L21 [K02888]
  BCUE_0177: large subunit ribosomal protein L22 [K02890]
  BCUE_0180: large subunit ribosomal protein L23 [K02892]
  BCUE_0171: large subunit ribosomal protein L24 [K02895]
  BCUE_0319: large subunit ribosomal protein L25 [K02897]
  BCUE_0055: large subunit ribosomal protein L27 [K02899]
  BCUE_0407: large subunit ribosomal protein L28 [K02902]
  BCUE_0174: large subunit ribosomal protein L29 [K02904]
  BCUE_0182: large subunit ribosomal protein L3 [K02906]
  BCUE_0162: large subunit ribosomal protein L30 [K02907]
  BCUE_0674: large subunit ribosomal protein L31 [K02909]
  BCUE_0734: large subunit ribosomal protein L32 [K02911]
  BCUE_0406: large subunit ribosomal protein L33 [K02913]
  BCUE_0206: large subunit ribosomal protein L34 [K02914]
  BCUE_0526: large subunit ribosomal protein L35 [K02916]
  BCUE_0181: large subunit ribosomal protein L4 [K02926]
  BCUE_0170: large subunit ribosomal protein L5 [K02931]
  BCUE_0167: large subunit ribosomal protein L6 [K02933]
  BCUE_0192: large subunit ribosomal protein L7/L12 [K02935]
  BCUE_0621: large subunit ribosomal protein L9 [K02939]
  BCUE_0685: small subunit ribosomal protein S1 [K02945]
  BCUE_0183: small subunit ribosomal protein S10 [K02946]
  BCUE_0157: small subunit ribosomal protein S11 [K02948]
  BCUE_0188: small subunit ribosomal protein S12 [K02950]
  BCUE_0158: small subunit ribosomal protein S13 [K02952]
  BCUE_0169: small subunit ribosomal protein S14 [K02954]
  BCUE_0787: small subunit ribosomal protein S15 [K02956]
  BCUE_0652: small subunit ribosomal protein S16 [K02959]
  BCUE_0173: small subunit ribosomal protein S17 [K02961]
  BCUE_0622: small subunit ribosomal protein S18 [K02963]
  BCUE_0178: small subunit ribosomal protein S19 [K02965]
  BCUE_0557: small subunit ribosomal protein S2 [K02967]
  BCUE_0516: small subunit ribosomal protein S20 [K02968]
  BCUE_0634: small subunit ribosomal protein S21 [K02970]
  BCUE_0176: small subunit ribosomal protein S3 [K02982]
  BCUE_0156: small subunit ribosomal protein S4 [K02986]
  BCUE_0164: small subunit ribosomal protein S5 [K02988]
  BCUE_0624: small subunit ribosomal protein S6 [K02990]
  BCUE_0186: small subunit ribosomal protein S7 [K02992]
  BCUE_0168: small subunit ribosomal protein S8 [K02994]
  BCUE_0028: small subunit ribosomal protein S9 [K02996]
